One subsystem of AGORA2 Enterococcus gallinarum EG2, a genome-scale metabolic model of Enterococcus gallinarum EG2, version 2.01: 162 reactions and 115 genes.

- ATP + H2O -> ADP + H+ + phosphate in the cytosol. Demand for ATP, Cytosolic, no gene assigned.
- -> DNA replication in the cytosol. DNA replication, encoded by (g.2381.peg.2841) and (g.2381.peg.1534) and (g.2381.peg.975) and (g.2381.peg.462 or g.2381.peg.2778) and (g.2381.peg.2009) and (g.2381.peg.847) and (g.2381.peg.2732) and (g.2381.peg.96) and (g.2381.peg.902) and (g.2381.peg.1841) and (g.2381.peg.501) and (g.2381.peg.515) and (g.2381.peg.165) and (g.2381.peg.868) and (g.2381.peg.129) and (g.2381.peg.2633) and (g.2381.peg.431) and (g.2381.peg.2558) and (g.2381.peg.2682) and (g.2381.peg.2820) and (g.2381.peg.1162 or g.2381.peg.153) and (g.2381.peg.2171).
- -> Protein biosynthesis in the cytosol. Protein biosynthesis, encoded by (g.2381.peg.1628) and (g.2381.peg.1454) and (g.2381.peg.2754) and (g.2381.peg.1011) and (g.2381.peg.1652) and (g.2381.peg.1956) and (g.2381.peg.494) and (g.2381.peg.1334) and (g.2381.peg.2560) and (g.2381.peg.406) and (g.2381.peg.280) and (g.2381.peg.39) and (g.2381.peg.144) and (g.2381.peg.534) and (g.2381.peg.1167 or g.2381.peg.1320) and (g.2381.peg.1598) and (g.2381.peg.1989) and (g.2381.peg.1972) and (g.2381.peg.1275) and (g.2381.peg.1623) and (g.2381.peg.187) and (g.2381.peg.1842) and (g.2381.peg.1428) and (g.2381.peg.542 or g.2381.peg.2371 or g.2381.peg.926) and (g.2381.peg.2286) and (g.2381.peg.1478) and (g.2381.peg.1199) and (g.2381.peg.1090) and (g.2381.peg.1967) and (g.2381.peg.1315) and (g.2381.peg.1677) and (g.2381.peg.767) and (g.2381.peg.2669) and (g.2381.peg.1216) and (g.2381.peg.1322) and (g.2381.peg.1851) and (g.2381.peg.2435) and (g.2381.peg.2118) and (g.2381.peg.2040) and (g.2381.peg.1799) and (g.2381.peg.1872) and (g.2381.peg.2216) and (g.2381.peg.1826) and (g.2381.peg.1347) and (g.2381.peg.1969) and (g.2381.peg.2245) and (g.2381.peg.1524) and (g.2381.peg.1360) and (g.2381.peg.1042) and (g.2381.peg.1363) and (g.2381.peg.234) and (g.2381.peg.1027) and (g.2381.peg.2384) and (g.2381.peg.1188) and (g.2381.peg.1632) and (g.2381.peg.2361) and (g.2381.peg.1798) and (g.2381.peg.804) and (g.2381.peg.107) and (g.2381.peg.2802) and (g.2381.peg.1625) and (g.2381.peg.2416) and (g.2381.peg.1193) and (g.2381.peg.1883) and (g.2381.peg.664) and (g.2381.peg.1734) and (g.2381.peg.1815) and (g.2381.peg.1907) and (g.2381.peg.1155) and (g.2381.peg.2635) and (g.2381.peg.734) and (g.2381.peg.1070) and (g.2381.peg.1420) and (g.2381.peg.2113) and (g.2381.peg.1297) and (g.2381.peg.1125).
- -> RNA transcription in the cytosol. RNA transcription, encoded by (g.2381.peg.1493) and (g.2381.peg.11) and (g.2381.peg.836) and (g.2381.peg.1296) and (g.2381.peg.1391) and (g.2381.peg.1455) and (g.2381.peg.613) and (g.2381.peg.791) and (g.2381.peg.37) and (g.2381.peg.470) and (g.2381.peg.2719) and (g.2381.peg.722).
Boundary reactions, cytosol, leaves the system: 5-Methylthio-D-ribose; glycolaldehyde; Hydroquinone; Sodium; L-homocysteine; teichuronic acid (GlcA + GalNac, 45 repeating unit).
Boundary reactions, cytosol, both ways: 4,5-dihydroxy-2,3-pentanedione; Produced biomass; Peptidoglycan polymer (n-1 subunits).
Boundary reactions, extracellular space, both ways: 1,5-Diaminopentane; 4-Aminobutanoate; 4-Aminobenzoate; 4-Amino-5-hydroxymethyl-2-methylpyrimidine; 4-hydroxybenzoate; 5-Fluorouracil; 5-Methyltetrahydrofolate; chenodeoxycholate; Acetate; Acetaldehyde; N-acetyl-D-glucosamine; (R)-Acetoin; Adenosylcobalamin; L-alanyl-L-aspartate; L-alanyl-L-glutamine; L-alanyl-L-glutamate; L-alanylglycine; L-alanyl-L-histidine; L-alanyl-L-leucine; L-alanyl-L-threonine; L-arabinose; Arabinotriose; Arbutin; L-arginine; Arsenobetaine; Biotin; calcium(2+); Cob(I)alamin; Cob(II)alamin; Cadmium; cellobiose; L-cysteinylglycine; Choline; Cholate; Choline sulfate; Chloride; Carbon dioxide; Co2+; L-Carnitine; cytosine; crotonobetaine; Cu2+; Gemcitabine; 2,2-Difluorodeoxyuridine; glycochenodeoxycholate; Diacetyl; 2-deoxy-D-ribose; Ethanolamine; Ethanol; 5-Fluorocytosine; Fe2+; Fe3+; Ferrichrome; Folate; Formate; D-Fructose; D-Galactose; galactitol; D-Glucosamine; gamma-butyrobetaine; glycocholate; D-glucose; D-gluconate; L-glutamine; L-glutamate; Glycine; Glycyl-L-asparagine; Glycyl-L-aspartate; glycine betaine; Glycerol; Glycerol 3-phosphate; Gly-Cys; Glycyl-L-glutamine; Glycyl-L-glutamate; Glycylleucine; Glycyl-L-methionine; Glycylphenylalanine; Glycylproline; Glycyl-L-tyrosine; Guanine; proton; Hydrogen; Water; Hg2+; L-histidine; Hypoxanthine; L-isoleucine; potassium; L-lactate; Lactulose; Lactose; L-leucine; L-lysine; Maltose; Maltohexaose; maltotriose; D-Mannose; mannotriose (beta-1,4); Melibiose; D-Methionine; L-methionine; L-methionyl-L-alanine; L-Methionine Sulfoxide; magnesium; Mn2+; D-Mannitol; Menaquinone 8; Sodium; Nicotinate; Ammonium; Nitrite; O2; octadecanoate (n-C18:0); Ornithine; Lead; L-phenylalanine; Protoheme; hydrogenphosphate; (R)-Pantothenate; Diphosphate; L-proline; Putrescine; Pyridoxamine; Pyridoxal; Pyridoxine; Raffinose; D-ribose; Riboflavin; Salicin; D-glucitol; Siroheme; sulfate; Spermidine; Stachyose; Succinate; Sucrose; Taurine; taurocholate; taurochenodeoxycholate; 5,6,7,8-Tetrahydrofolate; Thiamin; Trehalose; L-tryptophan; D-Turanose; uracil; L-valine; Xanthine; aldehydo-D-xylose; Zinc.

Subsystem: Exchange/demand reaction